Fructose and mannose metabolism in Sinorhizobium meliloti (strain BL225C)
Subsystem of Path2Models BMID000000142230, a genome-scale metabolic model of Sinorhizobium meliloti (strain BL225C). It holds 14 reactions and 16 genes.
The model assigns no subsystems; reactions are grouped by the KEGG pathway of their KEGG reaction, so a group may be only a fragment of its pathway. Arrows are two-way because the pipeline did not curate directions.

- D-fructofuranose 1,6-bisphosphate(4-) ⇌ D-glyceraldehyde 3-phosphate + glycerone phosphate in the intracellular. D-fructose-1,6-bisphosphate D-glyceraldehyde-3-phosphate-lyase (glycerone-phosphate-forming) (EC 4.1.2.13), encoded by SinmeB_2598 or SinmeB_3805 or SinmeB_4470.
- glycerone phosphate ⇌ D-glyceraldehyde 3-phosphate in the intracellular. D-glyceraldehyde-3-phosphate aldose-ketose-isomerase (EC 5.3.1.1), encoded by SinmeB_1068 or SinmeB_2050.
- D-glyceraldehyde + glycerone phosphate ⇌ D-fructofuranose 1-phosphate(2-) in the intracellular. D-Fructose 1-phosphate D-glyceraldehyde-3-phosphate-lyase (EC 4.1.2.13), encoded by SinmeB_2598 or SinmeB_3805 or SinmeB_4470.
- (S)-lactaldehyde + glycerone phosphate ⇌ L-fuculose 1-phosphate(2-) in the intracellular. L-Fuculose-1-phosphate lactaldehyde-lyase (EC 4.1.2.17), encoded by SinmeB_2057 or SinmeB_4196.
- H2O + D-fructofuranose 1,6-bisphosphate(4-) ⇌ beta-D-fructofuranose 6-phosphate(2-) + phosphate in the intracellular. D-Fructose-1,6-bisphosphate 1-phosphohydrolase (EC 3.1.3.11), encoded by SinmeB_4467.
- H(+) + ADP + beta-D-fructofuranose 6-phosphate(2-) ⇌ beta-D-fructofuranose + ATP in the intracellular. ATP:D-fructose 6-phosphotransferase (EC 2.7.1.1, 2.7.1.4), encoded by SinmeB_0117 or SinmeB_2811.
- alpha-D-glucose ⇌ beta-D-fructofuranose in the intracellular. alpha-D-Glucose aldose-ketose-isomerase (EC 5.3.1.5), encoded by SinmeB_2723.
- H(+) + NADH(2-) + beta-D-fructofuranose ⇌ D-mannitol + NAD(+) in the intracellular. D-Mannitol:NAD+ 2-oxidoreductase (EC 1.1.1.11, 1.1.1.67), encoded by SinmeB_2267.
- beta-D-fructofuranose 6-phosphate(2-) ⇌ D-mannopyranose 6-phosphate(2-) in the intracellular. D-mannose-6-phosphate aldose-ketose-isomerase (EC 5.3.1.8), encoded by SinmeB_2809.
- 2 H(+) + D-mannopyranose 6-phosphate(2-) + Protein histidine ⇌ D-mannopyranose + Protein N(pi)-phospho-L-histidine in the intracellular. Protein-N(pai)-phosphohistidine:sugar N(pai)-phosphotransferase (EC 2.7.1.69), encoded by SinmeB_3147.
- H(+) + D-mannopyranose 6-phosphate(2-) + ADP ⇌ D-mannopyranose + ATP in the intracellular. ATP:D-mannose 6-phosphotransferase (EC 2.7.1.1, 2.7.1.7), encoded by SinmeB_3147.
- alpha-D-mannose 1-phosphate(2-) ⇌ D-mannopyranose 6-phosphate(2-) in the intracellular. D-mannose 6-phosphate 1,6-phosphomutase (EC 5.4.2.8), encoded by SinmeB_3994.
- H(+) + D-fructofuranose 1,6-bisphosphate(4-) + phosphate ⇌ diphosphate(3-) + beta-D-fructofuranose 6-phosphate(2-) in the intracellular. diphosphate:D-fructose-6-phosphate 1-phosphotransferase (EC 2.7.1.90), encoded by SinmeB_2014 or SinmeB_4467.
- H(+) + D-fructofuranose 1,6-bisphosphate(4-) + ADP ⇌ ATP + beta-D-fructofuranose 6-phosphate(2-) in the intracellular. ATP:D-fructose-6-phosphate 1-phosphotransferase (EC 2.7.1.11), encoded by SinmeB_4467.

Genes: SinmeB_2598, SinmeB_3805, SinmeB_4470, SinmeB_1068, SinmeB_2050, SinmeB_4467, SinmeB_2723, SinmeB_2267, SinmeB_3147, SinmeB_0117, SinmeB_2811, SinmeB_2809, SinmeB_3994, SinmeB_2014, SinmeB_2057, SinmeB_4196